Glycerophospholipid metabolism in Flavonifractor plautii
Subsystem of KBase model GCF_001688625.2, a genome-scale metabolic model of Flavonifractor plautii. It holds 78 reactions and 14 genes.
The model file names no subsystems; reactions are grouped by the subsystem or pathway that their identifiers have in BiGG, VMH, KEGG or MetaCyc, so a group may be only a fragment of its pathway.

reaction | equation | compartment | EC | gene rule | PMID
rxn08807_c0: Lysophospholipase L1 (2-acylglycerophosphoethanolamine, n-C16:1) (periplasm) | H2O + 1-Acyl-sn-glycero-3-phosphoethanolamine hexadec-9-enoyl <-> H+ + Glycerophosphoethanolamine + hexadecenoate | cytosol | 3.1.1.5 | A4U99_RS05720 | -
rxn08838_c0: Lysophospholipase L2 (2-acylglycerophosphoethanolamine, n-C12:0) | H2O + 2-Acyl-sn-glycero-3-phosphoethanolamine dodecanoyl <-> H+ + Glycerophosphoethanolamine + ddca | cytosol | 3.1.1.5 | A4U99_RS05720 | -
rxn08809_c0: Lysophospholipase L1 (2-acylglycerophosphoethanolamine, n-C18:1) (periplasm) | H2O + L-2-Lysophosphatidylethanolamine <-> H+ + Glycerophosphoethanolamine + octadecenoate | cytosol | 3.1.1.5 | A4U99_RS05720 | -
rxn08841_c0: Lysophospholipase L2 (2-acylglycerophosphoethanolamine, n-C16:0) | H2O + 2-Acyl-sn-glycero-3-phosphoethanolamine (n-C16:0) <-> H+ + Palmitate + Glycerophosphoethanolamine | cytosol | 3.1.1.5 | A4U99_RS05720 | -
rxn08799_c0: Lysophospholipase L1 (2-acylglycerophosphotidate, n-C16:0) (periplasm) | H2O + 1-hexadecanoyl-sn-glycerol 3-phosphate <-> 2 H+ + Glycerol-3-phosphate + Palmitate | cytosol | 3.1.1.5 | A4U99_RS05720 | -
rxn08817_c0: Lysophospholipase L2 (2-acylglycerophosphotidate, n-C12:0) | H2O + 2-dodecanoyl-sn-glycerol 3-phosphate <-> 2 H+ + Glycerol-3-phosphate + ddca | cytosol | 3.1.1.5 | A4U99_RS05720 | -
rxn08796_c0: Lysophospholipase L1 (2-acylglycerophosphotidate, n-C12:0) (periplasm) | H2O + 1-dodecanoyl-sn-glycerol 3-phosphate <-> H+ + Glycerol-3-phosphate + ddca | cytosol | 3.1.1.5 | A4U99_RS05720 | -
rxn08823_c0: Lysophospholipase L2 (2-acylglycerophosphotidate, n-C18:1) | H2O + 2-octadec-11-enoyl-sn-glycerol 3-phosphate <-> 2 H+ + Glycerol-3-phosphate + octadecenoate | cytosol | 3.1.1.5 | A4U99_RS05720 | -
rxn08802_c0: Lysophospholipase L1 (2-acylglycerophosphotidate, n-C18:1) (periplasm) | H2O + 1-octadec-11-enoyl-sn-glycerol 3-phosphate <-> 2 H+ + Glycerol-3-phosphate + octadecenoate | cytosol | 3.1.1.5 | A4U99_RS05720 | -
rxn00612_c0: sn-Glycerol-3-phosphate:NADP+ 2-oxidoreductase | NADP + Glycerol-3-phosphate <-> NADPH + H+ + Glycerone-phosphate | cytosol | 1.1.1.94 | A4U99_RS10240 | -
rxn00611_c0: sn-Glycerol-3-phosphate:NAD+ 2-oxidoreductase | NAD + Glycerol-3-phosphate <-> NADH + H+ + Glycerone-phosphate | cytosol | 1.1.1.8, 1.1.1.94 | A4U99_RS10240 | -
rxn08551_c0: glycerol-3-phosphate acyltransferase (C18:0) | H+ + Glycerol-3-phosphate + Octadecanoyl-ACP -> ACP + 1-octadecanoyl-sn-glycerol 3-phosphate | cytosol | 2.3.1.15 | A4U99_RS13100 and A4U99_RS10245 | -
rxn08801_c0: Lysophospholipase L1 (2-acylglycerophosphotidate, n-C18:0) (periplasm) | H2O + 1-octadecanoyl-sn-glycerol 3-phosphate <-> H+ + Glycerol-3-phosphate + ocdca | cytosol | 3.1.1.5 | A4U99_RS05720 | -
rxn09111_c0: Phosphatidylglycerol synthase (n-C16:0) | Glycerol-3-phosphate + CDP-1,2-dihexadecanoylglycerol <-> CMP + Phosphatidylglycerophosphate dihexadecanoyl | cytosol | 2.7.8.5 | A4U99_RS08460 and A4U99_RS11730 | -
rxn09114_c0: Phosphatidylglycerol synthase (n-C18:1) | Glycerol-3-phosphate + CDP-1,2-dioctadec-11-enoylglycerol <-> CMP + Phosphatidylglycerophosphate dioctadec-11-enoyl | cytosol | 2.7.8.5 | A4U99_RS08460 and A4U99_RS11730 | -
rxn08822_c0: Lysophospholipase L2 (2-acylglycerophosphotidate, n-C18:0) | H2O + 2-octadecanoyl-sn-glycerol 3-phosphate <-> 2 H+ + Glycerol-3-phosphate + ocdca | cytosol | 3.1.1.5 | A4U99_RS05720 | -
rxn08821_c0: Lysophospholipase L2 (2-acylglycerophosphotidate, n-C16:1) | H2O + 2-hexadec-9-enoyl-sn-glycerol 3-phosphate <-> 2 H+ + Glycerol-3-phosphate + hexadecenoate | cytosol | 3.1.1.5 | A4U99_RS05720 | -
rxn08546_c0: glycerol-3-phosphate acyltransferase (C12:0) | Glycerol-3-phosphate + Dodecanoyl-ACP -> ACP + 1-dodecanoyl-sn-glycerol 3-phosphate | cytosol | 2.3.1.15 | A4U99_RS13100 and A4U99_RS10245 | -
rxn08083_c0: 1-tetradecanoyl-sn-glycerol 3-phosphate O-acyltransferase (n-C12:0) | H+ + Dodecanoyl-ACP + 1-dodecanoyl-sn-glycerol 3-phosphate -> ACP + 1,2-didodecanoyl-sn-glycerol 3-phosphate | cytosol | 2.3.1.51 | A4U99_RS09280 | -
rxn08306_c0: CDP-diacylglycerol synthetase (n-C12:0) | CTP + 1,2-didodecanoyl-sn-glycerol 3-phosphate <-> PPi + H+ + CDP-1,2-didodecanoylglycerol | cytosol | 2.7.7.41 | A4U99_RS09030 | -
rxn09108_c0: Phosphatidylglycerol synthase (n-C12:0) | Glycerol-3-phosphate + CDP-1,2-didodecanoylglycerol <-> CMP + Phosphatidylglycerophosphate didodecanoyl | cytosol | 2.7.8.5 | A4U99_RS08460 and A4U99_RS11730 | -
rxn09113_c0: Phosphatidylglycerol synthase (n-C18:0) | Glycerol-3-phosphate + CDP-1,2-dioctadecanoylglycerol <-> CMP + Phosphatidylglycerophosphate dioctadecanoyl | cytosol | 2.7.8.5 | A4U99_RS08460 and A4U99_RS11730 | -
rxn09106_c0: phosphatidylglycerol phosphate phosphatase (n-C18:0) | H2O + Phosphatidylglycerophosphate dioctadecanoyl -> Phosphate + H+ + Phosphatidylglycerol dioctadecanoyl | cytosol | 3.1.3.27 | - | -
rxn08820_c0: Lysophospholipase L2 (2-acylglycerophosphotidate, n-C16:0) | H2O + 2-hexadecanoyl-sn-glycerol 3-phosphate <-> 2 H+ + Glycerol-3-phosphate + Palmitate | cytosol | 3.1.1.5 | A4U99_RS05720 | -
rxn08547_c0: glycerol-3-phosphate acyltransferase (C14:0) | Glycerol-3-phosphate + Myristoyl-ACP -> ACP + 1-tetradecanoyl-sn-glycerol 3-phosphate | cytosol | 2.3.1.15 | A4U99_RS13100 and A4U99_RS10245 | -
rxn08084_c0: 1-tetradecanoyl-sn-glycerol 3-phosphate O-acyltransferase (n-C14:0) | H+ + Myristoyl-ACP + 1-tetradecanoyl-sn-glycerol 3-phosphate -> ACP + 1,2-ditetradecanoyl-sn-glycerol 3-phosphate | cytosol | 2.3.1.51 | A4U99_RS09280 | -
rxn08307_c0: CDP-diacylglycerol synthetase (n-C14:0) | CTP + 1,2-ditetradecanoyl-sn-glycerol 3-phosphate <-> PPi + H+ + CDP-1,2-ditetradecanoylglycerol | cytosol | 2.7.7.41 | A4U99_RS09030 | -
rxn09109_c0: Phosphatidylglycerol synthase (n-C14:0) | Glycerol-3-phosphate + CDP-1,2-ditetradecanoylglycerol <-> CMP + Phosphatidylglycerophosphate ditetradecanoyl | cytosol | 2.7.8.5 | A4U99_RS08460 and A4U99_RS11730 | -
rxn08797_c0: Lysophospholipase L1 (2-acylglycerophosphotidate, n-C14:0) (periplasm) | H2O + 1-tetradecanoyl-sn-glycerol 3-phosphate <-> H+ + Glycerol-3-phosphate + Myristic acid | cytosol | 3.1.1.5 | A4U99_RS05720 | -
rxn08552_c0: glycerol-3-phosphate acyltransferase (C18:1) | 2 H+ + Glycerol-3-phosphate + Octadecenoyl-ACP -> ACP + 1-octadec-11-enoyl-sn-glycerol 3-phosphate | cytosol | 2.3.1.15 | A4U99_RS13100 and A4U99_RS10245 | -
rxn08089_c0: 1-octadec-7-enoyl-sn-glycerol 3-phosphate O-acyltransferase (n-C18:1) | H+ + Octadecenoyl-ACP + 1-octadec-11-enoyl-sn-glycerol 3-phosphate -> ACP + 1,2-dioctadec-11-enoyl-sn-glycerol 3-phosphate | cytosol | 2.3.1.51 | A4U99_RS09280 | -
rxn08312_c0: CDP-diacylglycerol synthetase (n-C18:1) | CTP + 1,2-dioctadec-11-enoyl-sn-glycerol 3-phosphate <-> PPi + H+ + CDP-1,2-dioctadec-11-enoylglycerol | cytosol | 2.7.7.41 | A4U99_RS09030 | -
rxn09110_c0: Phosphatidylglycerol synthase (n-C14:1) | Glycerol-3-phosphate + CDP-1,2-ditetradec-7-enoylglycerol <-> CMP + Phosphatidylglycerophosphate ditetradec-7-enoyl | cytosol | 2.7.8.5 | A4U99_RS08460 and A4U99_RS11730 | -
rxn08818_c0: Lysophospholipase L2 (2-acylglycerophosphotidate, n-C14:0) | H2O + 2-tetradecanoyl-sn-glycerol 3-phosphate <-> 2 H+ + Glycerol-3-phosphate + Myristic acid | cytosol | 3.1.1.5 | A4U99_RS05720 | -
rxn08548_c0: glycerol-3-phosphate acyltransferase (C14:1) | 2 H+ + Glycerol-3-phosphate + Tetradecenoyl-ACP -> ACP + 1-tetradec-7-enoyl-sn-glycerol 3-phosphate | cytosol | 2.3.1.15 | A4U99_RS13100 and A4U99_RS10245 | -
rxn08798_c0: Lysophospholipase L1 (2-acylglycerophosphotidate, n-C14:1) (periplasm) | H2O + 1-tetradec-7-enoyl-sn-glycerol 3-phosphate -> 2 H+ + Glycerol-3-phosphate + tetradecenoate | cytosol | 3.1.1.5 | A4U99_RS05720 | -
rxn08550_c0: glycerol-3-phosphate acyltransferase (C16:1) | 2 H+ + Glycerol-3-phosphate + Hexadecenoyl-ACP -> ACP + 1-hexadec-9-enoyl-sn-glycerol 3-phosphate | cytosol | 2.3.1.15 | A4U99_RS13100 and A4U99_RS10245 | -
rxn08087_c0: 1-hexadec-7-enoyl-sn-glycerol 3-phosphate O-acyltransferase (n-C16:1) | H+ + Hexadecenoyl-ACP + 1-hexadec-9-enoyl-sn-glycerol 3-phosphate -> ACP + 1,2-dihexadec-9-enoyl-sn-glycerol 3-phosphate | cytosol | 2.3.1.51 | A4U99_RS09280 | -
rxn08310_c0: CDP-diacylglycerol synthetase (n-C16:1) | CTP + 1,2-dihexadec-9-enoyl-sn-glycerol 3-phosphate <-> PPi + H+ + CDP-1,2-dihexadec-9-enoylglycerol | cytosol | 2.7.7.41 | A4U99_RS09030 | -
rxn09112_c0: Phosphatidylglycerol synthase (n-C16:1) | Glycerol-3-phosphate + CDP-1,2-dihexadec-9-enoylglycerol <-> CMP + Phosphatidylglycerophosphate dihexadec-9-enoyl | cytosol | 2.7.8.5 | A4U99_RS08460 and A4U99_RS11730 | -
rxn08800_c0: Lysophospholipase L1 (2-acylglycerophosphotidate, n-C16:1) (periplasm) | H2O + 1-hexadec-9-enoyl-sn-glycerol 3-phosphate <-> 2 H+ + Glycerol-3-phosphate + hexadecenoate | cytosol | 3.1.1.5 | A4U99_RS05720 | -
rxn08549_c0: glycerol-3-phosphate acyltransferase (C16:0) | 2 H+ + Glycerol-3-phosphate + Palmitoyl-ACP -> ACP + 1-hexadecanoyl-sn-glycerol 3-phosphate | cytosol | 2.3.1.15 | A4U99_RS13100 and A4U99_RS10245 | -
rxn08086_c0: 1-hexadecanoyl-sn-glycerol 3-phosphate O-acyltransferase (n-C16:0) | H+ + Palmitoyl-ACP + 1-hexadecanoyl-sn-glycerol 3-phosphate -> ACP + 1,2-dihexadecanoyl-sn-glycerol 3-phosphate | cytosol | 2.3.1.51 | A4U99_RS09280 | -
rxn08309_c0: CDP-diacylglycerol synthetase (n-C16:0) | CTP + 1,2-dihexadecanoyl-sn-glycerol 3-phosphate <-> PPi + H+ + CDP-1,2-dihexadecanoylglycerol | cytosol | 2.7.7.41 | A4U99_RS09030 | -
rxn00620_c0: CDPglycerol phosphoglycerohydrolase | CMP + 2 H+ + Glycerol-3-phosphate -> H2O + CDPglycerol | cytosol | 3.6.1.16 | - | -
rxn08814_c0: Lysophospholipase L1 (2-acylglycerophosphoglycerol, n-C16:1) (periplasm) | H2O + 1-Acyl-sn-glycero-3-phosphoglycerol hexadec-9-enoyl <-> H+ + Glycerophosphoglycerol + hexadecenoate | cytosol | 3.1.1.5 | A4U99_RS05720 | -
rxn08845_c0: Lysophospholipase L2 (2-acylglycerophosphoglycerol, n-C12:0) | H2O + 2-Acyl-sn-glycero-3-phosphoglycerol dodecanoyl <-> H+ + ddca + Glycerophosphoglycerol | cytosol | 3.1.1.5 | A4U99_RS05720 | -
rxn08803_c0: Lysophospholipase L1 (2-acylglycerophosphoethanolamine, n-C12:0) (periplasm) | H2O + 1-Acyl-sn-glycero-3-phosphoethanolamine dodecanoyl <-> H+ + Glycerophosphoethanolamine + ddca | cytosol | 3.1.1.5 | A4U99_RS05720 | -
rxn08844_c0: Lysophospholipase L2 (2-acylglycerophosphoethanolamine, n-C18:1) | H2O + 2-Acyl-sn-glycero-3-phosphoethanolamine octadec-11-enoyl <-> H+ + Glycerophosphoethanolamine + octadecenoate | cytosol | 3.1.1.5 | A4U99_RS05720 | -
rxn08839_c0: Lysophospholipase L2 (2-acylglycerophosphoethanolamine, n-C14:0) | H2O + 2-Acyl-sn-glycero-3-phosphoethanolamine tetradecanoyl <-> H+ + Glycerophosphoethanolamine + Myristic acid | cytosol | 3.1.1.5 | A4U99_RS05720 | -
rxn08843_c0: Lysophospholipase L2 (2-acylglycerophosphoethanolamine, n-C18:0) | H2O + 2-Acyl-sn-glycero-3-phosphoethanolamine (n-C18:0) <-> H+ + Glycerophosphoethanolamine + ocdca | cytosol | 3.1.1.5 | A4U99_RS05720 | -
rxn08804_c0: Lysophospholipase L1 (2-acylglycerophosphoethanolamine, n-C14:0) (periplasm) | H2O + 1-Acyl-sn-glycero-3-phosphoethanolamine tetradecanoyl <-> H+ + Glycerophosphoethanolamine + Myristic acid | cytosol | 3.1.1.5 | A4U99_RS05720 | -
rxn08806_c0: Lysophospholipase L1 (2-acylglycerophosphoethanolamine, n-C16:0) (periplasm) | H2O + 1-Acyl-sn-glycero-3-phosphoethanolamine hexadecanoyl <-> H+ + Palmitate + Glycerophosphoethanolamine | cytosol | 3.1.1.5 | A4U99_RS05720 | -
rxn08813_c0: Lysophospholipase L1 (2-acylglycerophosphoglycerol, n-C16:0) (periplasm) | H2O + 1-Acyl-sn-glycero-3-phosphoglycerol hexadecanoyl <-> H+ + Palmitate + Glycerophosphoglycerol | cytosol | 3.1.1.5 | A4U99_RS05720 | -
rxn08848_c0: Lysophospholipase L2 (2-acylglycerophosphoglycerol, n-C16:0) | H2O + 2-Acyl-sn-glycero-3-phosphoglycerol hexadecanoyl <-> H+ + Palmitate + Glycerophosphoglycerol | cytosol | 3.1.1.5 | A4U99_RS05720 | -
rxn08815_c0: Lysophospholipase L1 (2-acylglycerophosphoglycerol, n-C18:0) (periplasm) | H2O + 1-Acyl-sn-glycero-3-phosphoglycerol octadecanoyl <-> H+ + ocdca + Glycerophosphoglycerol | cytosol | 3.1.1.5 | A4U99_RS05720 | -
rxn08850_c0: Lysophospholipase L2 (2-acylglycerophosphoglycerol, n-C18:0) | H2O + 2-Acyl-sn-glycero-3-phosphoglycerol octadecanoyl <-> H+ + ocdca + Glycerophosphoglycerol | cytosol | 3.1.1.5 | A4U99_RS05720 | -
rxn08812_c0: Lysophospholipase L1 (2-acylglycerophosphoglycerol, n-C14:1) (periplasm) | H2O + 1-Acyl-sn-glycero-3-phosphoglycerol tetradec-7-enoyl <-> H+ + Glycerophosphoglycerol + tetradecenoate | cytosol | 3.1.1.5 | A4U99_RS05720 | -
rxn08846_c0: Lysophospholipase L2 (2-acylglycerophosphoglycerol, n-C14:0) | H2O + 2-Acyl-sn-glycero-3-phosphoglycerol tetradecanoyl <-> H+ + Glycerophosphoglycerol + Myristic acid | cytosol | 3.1.1.5 | A4U99_RS05720 | -
rxn08851_c0: Lysophospholipase L2 (2-acylglycerophosphoglycerol, n-C18:1) | H2O + 2-Acyl-sn-glycero-3-phosphoglycerol octadec-11-enoyl <-> H+ + Glycerophosphoglycerol + octadecenoate | cytosol | 3.1.1.5 | A4U99_RS05720 | -
rxn08810_c0: Lysophospholipase L1 (2-acylglycerophosphoglycerol, n-C12:0) (periplasm) | H2O + 1-Acyl-sn-glycero-3-phosphoglycerol dodecanoyl <-> H+ + ddca + Glycerophosphoglycerol | cytosol | 3.1.1.5 | A4U99_RS05720 | -
rxn08811_c0: Lysophospholipase L1 (2-acylglycerophosphoglycerol, n-C14:0) (periplasm) | H2O + 1-Acyl-sn-glycero-3-phosphoglycerol tetradecanoyl <-> H+ + Glycerophosphoglycerol + Myristic acid | cytosol | 3.1.1.5 | A4U99_RS05720 | -
rxn08816_c0: Lysophospholipase L1 (2-acylglycerophosphoglycerol, n-C18:1) (periplasm) | H2O + 1-Acyl-sn-glycero-3-phosphoglycerol octadec-11-enoyl <-> H+ + Glycerophosphoglycerol + octadecenoate | cytosol | 3.1.1.5 | A4U99_RS05720 | -
rxn08849_c0: Lysophospholipase L2 (2-acylglycerophosphoglycerol, n-C16:1) | H2O + 2-Acyl-sn-glycero-3-phosphoglycerol hexadec-9-enoyl <-> H+ + Glycerophosphoglycerol + hexadecenoate | cytosol | 3.1.1.5 | A4U99_RS05720 | -
rxn08842_c0: Lysophospholipase L2 (2-acylglycerophosphoethanolamine, n-C16:1) | H2O + 2-Acyl-sn-glycero-3-phosphoethanolamine hexadec-9-enoyl <-> H+ + Glycerophosphoethanolamine + hexadecenoate | cytosol | 3.1.1.5 | A4U99_RS05720 | -
rxn08805_c0: Lysophospholipase L1 (2-acylglycerophosphoethanolamine, n-C14:1) (periplasm) | H2O + 1-Acyl-sn-glycero-3-phosphoethanolamine tetradec-7-enoyl <-> H+ + Glycerophosphoethanolamine + tetradecenoate | cytosol | 3.1.1.5 | A4U99_RS05720 | -
rxn08085_c0: 1-tetradec-7-enoyl-sn-glycerol 3-phosphate O-acyltransferase (n-C14:1) | H+ + Tetradecenoyl-ACP + 1-tetradec-7-enoyl-sn-glycerol 3-phosphate -> ACP + 1,2-ditetradec-7-enoyl-sn-glycerol 3-phosphate | cytosol | 2.3.1.51 | A4U99_RS09280 | -
rxn08308_c0: CDP-diacylglycerol synthetase (n-C14:1) | CTP + 1,2-ditetradec-7-enoyl-sn-glycerol 3-phosphate <-> PPi + H+ + CDP-1,2-ditetradec-7-enoylglycerol | cytosol | 2.7.7.41 | A4U99_RS09030 | -
rxn08088_c0: 1-octadecanoyl-sn-glycerol 3-phosphate O-acyltransferase (n-C18:0) | 2 H+ + Octadecanoyl-ACP + 1-octadecanoyl-sn-glycerol 3-phosphate -> ACP + 1,2-dioctadecanoyl-sn-glycerol 3-phosphate | cytosol | 2.3.1.51 | A4U99_RS09280 | -
rxn08311_c0: CDP-diacylglycerol synthetase (n-C18:0) | CTP + 1,2-dioctadecanoyl-sn-glycerol 3-phosphate <-> PPi + H+ + CDP-1,2-dioctadecanoylglycerol | cytosol | 2.7.7.41 | A4U99_RS09030 | -
rxn09210_c0: Phosphatidylserine syntase (n-C18:0) | L-Serine + CDP-1,2-dioctadecanoylglycerol -> CMP + 2 H+ + phosphatidylserine dioctadecanoyl | cytosol | 2.7.8.8 | - | -
rxn09202_c0: Phosphatidylserine decarboxylase (n-C18:0) | 2 H+ + phosphatidylserine dioctadecanoyl -> CO2 + phosphatidylethanolamine dioctadecanoyl | cytosol | 4.1.1.65 | - | -
rxn09067_c0: Phosphatidate phosphatase (n-C18:0) | H2O + 1,2-dioctadecanoyl-sn-glycerol 3-phosphate -> Phosphate + H+ + 1,2-Diacyl-sn-glycerol dioctadecanoyl | cytosol | 3.1.3.4 | - | -
rxn00539_c0: ethanolamine ammonia-lyase (acetaldehyde-forming) | Aminoethanol -> NH3 + Acetaldehyde | cytosol | 4.3.1.7 | (A4U99_RS02290 and A4U99_RS15860 and A4U99_RS13625) or (A4U99_RS02295 and A4U99_RS15865 and A4U99_RS13620) | -
rxn08847_c0: Lysophospholipase L2 (2-acylglycerophosphoglycerol, n-C14:1) | H2O + 2-Acyl-sn-glycero-3-phosphoglycerol tetradec-7-enoyl -> H+ + Glycerophosphoglycerol + tetradecenoate | cytosol | 3.1.1.5 | A4U99_RS05720 | -
rxn08840_c0: Lysophospholipase L2 (2-acylglycerophosphoethanolamine, n-C14:1) | H2O + 2-Acyl-sn-glycero-3-phosphoethanolamine tetradec-7-enoyl -> H+ + Glycerophosphoethanolamine + tetradecenoate | cytosol | 3.1.1.5 | A4U99_RS05720 | -
rxn08808_c0: Lysophospholipase L1 (2-acylglycerophosphoethanolamine, n-C18:0) (periplasm) | H2O + H+ + L-2-Lysophosphatidylethanolamine -> Glycerophosphoethanolamine + ocdca | cytosol | 3.1.1.5 | A4U99_RS05720 | -
rxn08819_c0: Lysophospholipase L2 (2-acylglycerophosphotidate, n-C14:1) | H2O + 2-tetradec-7-enoyl-sn-glycerol 3-phosphate -> 2 H+ + Glycerol-3-phosphate + tetradecenoate | cytosol | 3.1.1.5 | A4U99_RS05720 | -